AGORA2 Staphylococcus aureus HI010: Pyrimidine synthesis
Organism: Staphylococcus aureus HI010
23 reactions and 14 genes.

reaction | equation | compartment | EC | gene rule | PMID
CBPS: Carbamoyl-Phosphate Synthase (Glutamine-Hydrolysing) | 2 ATP + L-glutamine + H2O + Bicarbonate => 2 ADP + Carbamoyl phosphate + L-glutamate + 2 H+ + phosphate | cytosol | 6.3.5.5 | 1156995.3.1791_4.peg or 1156995.3.1792_1.peg | -
ASPCT: aspartate carbamoyltransferase | L-aspartate + Carbamoyl phosphate => N-Carbamoyl-L-aspartate + H+ + phosphate | cytosol | 2.1.3.2 | 1156995.3.1789_5.peg | -
DHORTS: Dihydroorotase | (S)-dihydroorotate + H2O <=> N-Carbamoyl-L-aspartate + H+ | cytosol | 3.5.2.3 | 1156995.3.1790_6.peg | -
CTPS2: CTP Synthase (Glutamine) | ATP + L-glutamine + H2O + UTP => ADP + CTP + L-glutamate + 2 H+ + phosphate | cytosol | 6.3.4.2 | 1156995.3.65_19.peg | -
DHORD2: dihydoorotic acid dehydrogenase (quinone8) | (S)-dihydroorotate + Ubiquinone-8 => Orotate + Ubiquinol-8 | cytosol | 1.3.5.2 | 1156995.3.529_7.peg | -
OROTPT: Orotidine-5-phosphate pyrophosphate phosphoribosyltransferase | Orotate + 5-Phospho-alpha-D-ribose 1-diphosphate => Orotidine 5-phosphate + Diphosphate | cytosol | 2.4.2.10 | 1156995.3.1794_13.peg | -
OMPDC: Orotidine-5-Phosphate Decarboxylase | H+ + Orotidine 5-phosphate => CO2 + UMP | cytosol | 4.1.1.23 | 1156995.3.1793_14.peg | -
DHORD5: dihydroorotic acid (menaquinone-8) | (S)-dihydroorotate + Menaquinone 8 => Menaquinol 8 + Orotate | cytosol | 1.3.5.2 | 1156995.3.529_7.peg | -
URIK1: Uridine Kinase (ATP:Uridine) | ATP + Uridine => ADP + H+ + UMP | cytosol | 2.7.1.213, 2.7.1.48 | SUU_RS15380 | -
URIK10: cytidine kinase (dCTP:Cytidine) | Cytidine + dCTP => CMP + dCDP + H+ | cytosol | 2.7.1.48 | SUU_RS15380 | -
URIK11: cytidine kinase (dUTP:Cytidine) | Cytidine + dUTP => CMP + dUDP + H+ | cytosol | 2.7.1.48 | SUU_RS15380 | -
URIK12: cytidine kinase (dATP:Cytidine) | Cytidine + dATP => CMP + dADP + H+ | cytosol | 2.7.1.48 | SUU_RS15380 | -
URIK13: cytidine kinase (dGTP:Cytidine) | Cytidine + dGTP => CMP + dGDP + H+ | cytosol | 2.7.1.48 | SUU_RS15380 | -
URIK14: cytidine kinase (dTTP:Cytidine) | Cytidine + dTTP => CMP + dTDP + H+ | cytosol | 2.7.1.48 | SUU_RS15380 | -
URIK2: uridine kinase (GTP:Uridine) | GTP + Uridine => GDP + H+ + UMP | cytosol | 2.7.1.48 | SUU_RS15380 | -
URIK3: uridine kinase (ITP:Uridine) | ITP(3-) + Uridine => H+ + IDP(3-) + UMP | cytosol | 2.7.1.48 | SUU_RS15380 | -
URIK4: uridine kinase (UTP:Uridine) | Uridine + UTP => H+ + UDP + UMP | cytosol | 2.7.1.48 | SUU_RS15380 | -
URIK5: uridine kinase (dCTP:Uridine) | dCTP + Uridine => dCDP + H+ + UMP | cytosol | 2.7.1.48 | SUU_RS15380 | -
URIK6: uridine kinase (dUTP:Uridine) | dUTP + Uridine => dUDP + H+ + UMP | cytosol | 2.7.1.48 | SUU_RS15380 | -
URIK7: uridine kinase (dATP:Uridine) | dATP + Uridine => dADP + H+ + UMP | cytosol | 2.7.1.48 | SUU_RS15380 | -
URIK8: uridine kinase (dGTP:Uridine) | dGTP + Uridine => dGDP + H+ + UMP | cytosol | 2.7.1.48 | SUU_RS15380 | -
URIK9: uridine kinase (dTTP:Uridine) | dTTP + Uridine => dTDP + H+ + UMP | cytosol | 2.7.1.48 | SUU_RS15380 | -
YUMPS: yUMP synthetase | alpha-D-Ribose 5-phosphate + uracil <=> H2O + Pseudouridine 5-phosphate | cytosol | 4.2.1.70 | (SUU_RS05020 and SUU_RS13385) or unknown genes and SUU_RS13020 and unknown gene and SUU_RS16040 and SUU_RS14815) | -